One subsystem of AGORA 1.03 Yersinia frederiksenii ATCC 33641, a genome-scale metabolic model of Yersinia frederiksenii ATCC 33641: 211 reactions and 235 genes (part 2 of 2).

103. Glycyl-L-phenylalanine transport via ABC system
   ATP [cytosol] + Glycylphenylalanine [extracellular space] + H2O [cytosol] => ADP [cytosol] + Glycylphenylalanine [cytosol] + H+ [cytosol] + phosphate [cytosol]
   Genes: g.1009.peg.2392 or (g.1009.peg.2167 or g.1009.peg.628) or g.1009.peg.2003 or (g.1009.peg.295 or g.1009.peg.1916 or g.1009.peg.4084) or g.1009.peg.2923

104. Glycyl-L-proline transport via ABC system
   ATP [cytosol] + Glycylproline [extracellular space] + H2O [cytosol] => ADP [cytosol] + Glycylproline [cytosol] + H+ [cytosol] + phosphate [cytosol]
   Genes: g.1009.peg.2392 or (g.1009.peg.2167 or g.1009.peg.628) or g.1009.peg.2003 or (g.1009.peg.4084 or g.1009.peg.1916 or g.1009.peg.295) or g.1009.peg.2923

105. Glycyl-L-tyrosine transport via ABC system
   ATP [cytosol] + Glycyl-L-tyrosine [extracellular space] + H2O [cytosol] => ADP [cytosol] + Glycyl-L-tyrosine [cytosol] + H+ [cytosol] + phosphate [cytosol]
   Genes: g.1009.peg.2392 or (g.1009.peg.628 or g.1009.peg.2167) or g.1009.peg.2003 or (g.1009.peg.4084 or g.1009.peg.1916 or g.1009.peg.295) or g.1009.peg.2923

106. Glycine Reversible Transport via Proton Symport
   Glycine [extracellular space] + H+ [extracellular space] <=> Glycine [cytosol] + H+ [cytosol]
   Genes: g.1009.peg.2537

107. glutathione transport
   Reduced glutathione [extracellular space] => Reduced glutathione [cytosol]

108. guanine transport in via proton symport
   Guanine [extracellular space] + H+ [extracellular space] => Guanine [cytosol] + H+ [cytosol]

109. H2O Transport via Diffusion
   H2O [extracellular space] <=> H2O [cytosol]
   Genes: unknown gene

110. h2s transport (diffusion)
   Hydrogen sulfide [extracellular space] <=> Hydrogen sulfide [cytosol]

111. Hexadecanoate transport via proton symport
   H+ [extracellular space] + Hexadecanoate (n-C16:0) [extracellular space] => H+ [cytosol] + Hexadecanoate (n-C16:0) [cytosol]
   Genes: g.1009.peg.4149

112. Heme transport via ABC system, EC 3.6.3.41
   ATP [cytosol] + H2O [cytosol] + Protoheme [extracellular space] => ADP [cytosol] + H+ [cytosol] + Protoheme [cytosol] + phosphate [cytosol]

113. Mercury (Hg+2) ABC transporter
   ATP [cytosol] + H2O [cytosol] + Hg2+ [cytosol] => ADP [cytosol] + H+ [cytosol] + Hg2+ [extracellular space] + phosphate [cytosol]
   Genes: g.1009.peg.537 or g.1009.peg.1070

114. Histamine transport out via proton symport
   H+ [cytosol] + histamium [cytosol] => H+ [extracellular space] + histamium [extracellular space]

115. L-histidine transport via ABC system, EC 3.6.3.21
   ATP [cytosol] + H2O [cytosol] + L-histidine [extracellular space] => ADP [cytosol] + H+ [cytosol] + L-histidine [cytosol] + phosphate [cytosol]
   Genes: (g.1009.peg.2840 or g.1009.peg.3384) or (g.1009.peg.3248 or g.1009.peg.2859 or g.1009.peg.2024) or g.1009.peg.3358 or (g.1009.peg.2155 or g.1009.peg.3482)

116. Hypoxanthine Transport
   Hypoxanthine [extracellular space] <=> Hypoxanthine [cytosol]
   Genes: g.1009.peg.1923

117. L-isoleucine transport via ABC system
   ATP [cytosol] + H2O [cytosol] + L-isoleucine [extracellular space] => ADP [cytosol] + H+ [cytosol] + L-isoleucine [cytosol] + phosphate [cytosol]
   Genes: g.1009.peg.1504 or g.1009.peg.1175 or g.1009.peg.1188 or g.1009.peg.1000

118. L-isoleucine reversible transport via proton symport
   H+ [extracellular space] + L-isoleucine [extracellular space] <=> H+ [cytosol] + L-isoleucine [cytosol]
   Genes: g.1009.peg.1807

119. Indole transport via proton symport, reversible
   H+ [extracellular space] + Indole [extracellular space] <=> H+ [cytosol] + Indole [cytosol]

120. Transport of Inositol via Proton Symport
   H+ [extracellular space] + myo-inositol [extracellular space] <=> H+ [cytosol] + myo-inositol [cytosol]
   Genes: g.1009.peg.731

121. L-leucine transport via ABC system
   ATP [cytosol] + H2O [cytosol] + L-leucine [extracellular space] => ADP [cytosol] + H+ [cytosol] + L-leucine [cytosol] + phosphate [cytosol]
   Genes: g.1009.peg.1504 or g.1009.peg.1175 or g.1009.peg.1188 or g.1009.peg.1000 or g.1009.peg.1478

122. L-leucine reversible transport via proton symport
   H+ [extracellular space] + L-leucine [extracellular space] <=> H+ [cytosol] + L-leucine [cytosol]
   Genes: g.1009.peg.1807

123. L-kynurenine transport in via proton symport reversible
   L-kynurenine [extracellular space] + H+ [extracellular space] <=> L-kynurenine [cytosol] + H+ [cytosol]

124. maltohexaose transport via ABC system
   ATP [cytosol] + H2O [cytosol] + Maltohexaose [extracellular space] => ADP [cytosol] + H+ [cytosol] + Maltohexaose [cytosol] + phosphate [cytosol]
   Genes: (g.1009.peg.3942 or g.1009.peg.3765 or g.1009.peg.2783 or g.1009.peg.2980) or g.1009.peg.2289 or g.1009.peg.2419 or (g.1009.peg.2025 or g.1009.peg.1826) or g.1009.peg.2835

125. Maltotriose transport via ABC system, EC 3.6.3
   ATP [cytosol] + H2O [cytosol] + maltotriose [extracellular space] => ADP [cytosol] + H+ [cytosol] + maltotriose [cytosol] + phosphate [cytosol]
   Genes: (g.1009.peg.2980 or g.1009.peg.2783 or g.1009.peg.3765 or g.1009.peg.3942) or (g.1009.peg.2289 and g.1009.peg.2835 and g.1009.peg.2419 and (g.1009.peg.1826 or g.1009.peg.2025))

126. maltose transport via ABC system, EC 3.6.3.19
   ATP [cytosol] + H2O [cytosol] + Maltose [extracellular space] => ADP [cytosol] + H+ [cytosol] + Maltose [cytosol] + phosphate [cytosol]
   Genes: (g.1009.peg.3942 or g.1009.peg.3765 or g.1009.peg.2783 or g.1009.peg.2980) or (g.1009.peg.2025 or g.1009.peg.1826) or (g.1009.peg.2835 and g.1009.peg.2419 and g.1009.peg.2289)

127. maltose transport via PEP:Pyr PTS
   Maltose [extracellular space] + Phosphoenolpyruvate [cytosol] => Maltose 6-phosphate [cytosol] + pyruvate [cytosol]
   Genes: (g.1009.peg.3942 or g.1009.peg.3765 or g.1009.peg.2980 or g.1009.peg.2783) or ((g.1009.peg.2779 or g.1009.peg.1707 or g.1009.peg.2630) and g.1009.peg.640 and g.1009.peg.269 and (g.1009.peg.2630 or g.1009.peg.2779 or g.1009.peg.1707))

128. mannose transport via ABC transporter
   ATP [cytosol] + H2O [cytosol] + D-Mannose [extracellular space] => ADP [cytosol] + H+ [cytosol] + D-Mannose [cytosol] + phosphate [cytosol]

129. D-mannose transport via PEP:Pyr PTS
   D-Mannose [extracellular space] + Phosphoenolpyruvate [cytosol] => D-Mannose 6-phosphate [cytosol] + pyruvate [cytosol]
   Genes: g.1009.peg.3398 or (g.1009.peg.3166 and g.1009.peg.269 and g.1009.peg.640 and g.1009.peg.3802 and g.1009.peg.3166)

130. Melibiose transport in via symport, reversible
   H+ [extracellular space] + Melibiose [extracellular space] <=> H+ [cytosol] + Melibiose [cytosol]
   Genes: g.1009.peg.3903 or g.1009.peg.3020

131. L-methionyl-L-alanine transport via ABC system
   ATP [cytosol] + H2O [cytosol] + L-methionyl-L-alanine [extracellular space] => ADP [cytosol] + H+ [cytosol] + L-methionyl-L-alanine [cytosol] + phosphate [cytosol]
   Genes: g.1009.peg.2392 or (g.1009.peg.628 or g.1009.peg.2167) or g.1009.peg.2003 or (g.1009.peg.4084 or g.1009.peg.1916 or g.1009.peg.295) or g.1009.peg.2923

132. D-methionine transport via ABC system
   ATP [cytosol] + H2O [cytosol] + D-Methionine [extracellular space] => ADP [cytosol] + H+ [cytosol] + D-Methionine [cytosol] + phosphate [cytosol]
   Genes: unknown gene and (g.1009.peg.2744 or g.1009.peg.621 or g.1009.peg.1192) and (g.1009.peg.1434 or g.1009.peg.2371 or g.1009.peg.140)

133. L-methionine S-oxide transport via ABC system
   ATP [cytosol] + H2O [cytosol] + L-Methionine Sulfoxide [extracellular space] => ADP [cytosol] + H+ [cytosol] + L-Methionine Sulfoxide [cytosol] + phosphate [cytosol]
   Genes: (g.1009.peg.1192 or g.1009.peg.621 or g.1009.peg.2744) and unknown gene and (g.1009.peg.2371 or g.1009.peg.140 or g.1009.peg.1434)

134. L-methionine-S-oxide reductase, reversible
   L-Methionine Sulfoxide + Reduced thioredoxin <=> H2O + L-methionine + Oxidized thioredoxin  (cytosol)
   Genes: g.1009.peg.1580

135. L-methionine reversible transport via proton symport
   H+ [extracellular space] + L-methionine [extracellular space] <=> H+ [cytosol] + L-methionine [cytosol]

136. L-methionine R-oxide transport via ABC system
   ATP [cytosol] + H2O [cytosol] + L-methionine-R-sulfoxide [extracellular space] => ADP [cytosol] + H+ [cytosol] + L-methionine-R-sulfoxide [cytosol] + phosphate [cytosol]
   Genes: (g.1009.peg.2744 or g.1009.peg.621 or g.1009.peg.1192) and unknown gene and (g.1009.peg.1434 or g.1009.peg.140 or g.1009.peg.2371)

137. L-methionine transport via ABC system
   ATP [cytosol] + H2O [cytosol] + L-methionine [extracellular space] => ADP [cytosol] + H+ [cytosol] + L-methionine [cytosol] + phosphate [cytosol]
   Genes: unknown gene and (g.1009.peg.621 or g.1009.peg.1192 or g.1009.peg.2744) and (g.1009.peg.1434 or g.1009.peg.140 or g.1009.peg.2371)

138. mannitol transport via PEP:Pyr PTS
   D-Mannitol [extracellular space] + Phosphoenolpyruvate [cytosol] => D-Mannitol 1-phosphate [cytosol] + pyruvate [cytosol]
   Genes: g.1009.peg.1275 and g.1009.peg.1275 and g.1009.peg.640 and g.1009.peg.1275 and g.1009.peg.269

139. manganese transport via ABC system, EC 3.6.3.35
   ATP [cytosol] + H2O [cytosol] + Mn2+ [extracellular space] => ADP [cytosol] + H+ [cytosol] + Mn2+ [cytosol] + phosphate [cytosol]
   Genes: g.1009.peg.4228 and g.1009.peg.4195 and g.1009.peg.4248 and g.1009.peg.4011

140. manganese transport in via proton symport
   H+ [extracellular space] + Mn2+ [extracellular space] => H+ [cytosol] + Mn2+ [cytosol]
   Genes: g.1009.peg.4151

141. Nicotinic acid transport by proton symport reversible
   H+ [cytosol] + Nicotinate [cytosol] <=> H+ [extracellular space] + Nicotinate [extracellular space]

142. Sodium Proton Antiporter (H:Na Is 1:1)
   H+ [extracellular space] + Sodium [cytosol] <=> H+ [cytosol] + Sodium [extracellular space]
   Genes: g.1009.peg.1827 or g.1009.peg.748 or (unknown gene and g.1009.peg.748)

143. Transport of Ammonium ion
   Ammonium [extracellular space] <=> Ammonium [cytosol]
   Genes: g.1009.peg.1222

144. nickel transport via ABC system, EC 3.6.3.24
   ATP [cytosol] + H2O [cytosol] + nickel [extracellular space] => ADP [cytosol] + H+ [cytosol] + nickel [cytosol] + phosphate [cytosol]
   Genes: g.1009.peg.2843

145. NMN permease
   NMN [extracellular space] => NMN [cytosol]
   Genes: g.1009.peg.1684

146. O2 Transport (Diffusion)
   O2 [extracellular space] <=> O2 [cytosol]
   Genes: unknown gene

147. Octadecanoate transport via proton symport
   H+ [extracellular space] + octadecanoate (n-C18:0) [extracellular space] => H+ [cytosol] + octadecanoate (n-C18:0) [cytosol]
   Genes: g.1009.peg.4149

148. Lead (Pb+2) ABC transporter
   ATP [cytosol] + H2O [cytosol] + Lead [cytosol] => ADP [cytosol] + H+ [cytosol] + Lead [extracellular space] + phosphate [cytosol]
   Genes: g.1009.peg.537 or g.1009.peg.1070

149. L-phenylalanine reversible transport via proton symport
   H+ [extracellular space] + L-phenylalanine [extracellular space] <=> H+ [cytosol] + L-phenylalanine [cytosol]
   Genes: (g.1009.peg.964 or g.1009.peg.2673) and unknown gene

150. phosphate transport via ABC system, EC 3.6.3.27
   ATP [cytosol] + H2O [cytosol] + phosphate [extracellular space] => ADP [cytosol] + H+ [cytosol] + 2 phosphate [cytosol]
   Genes: (g.1009.peg.184 or g.1009.peg.1685) and (g.1009.peg.1179 or g.1009.peg.6) and (g.1009.peg.1038 or g.1009.peg.157) and (g.1009.peg.1576 or g.1009.peg.1068)

151. Transport of Orthophosphate
   H+ [extracellular space] + phosphate [extracellular space] <=> H+ [cytosol] + phosphate [cytosol]
   Genes: g.1009.peg.430

152. PIt7ir
   3 Sodium [extracellular space] + phosphate [extracellular space] => 3 Sodium [cytosol] + phosphate [cytosol]
   Genes: g.1009.peg.2317

153. Pantothenate sodium symporter
   Sodium [extracellular space] + (R)-Pantothenate [extracellular space] => Sodium [cytosol] + (R)-Pantothenate [cytosol]
   Genes: g.1009.peg.2432

154. Diphosphate export via proton symport
   H+ [cytosol] + Diphosphate [cytosol] => H+ [extracellular space] + Diphosphate [extracellular space]
   Genes: g.1009.peg.430

155. 3-phenylpropionate transport via proton symport, reversible
   H+ [extracellular space] + Phenylpropanoate [extracellular space] <=> H+ [cytosol] + Phenylpropanoate [cytosol]
   Genes: g.1009.peg.27

156. Transport of Proline via Pat4
   L-proline [extracellular space] <=> L-proline [cytosol]
   Genes: g.1009.peg.1069 or g.1009.peg.2810 or g.1009.peg.1493

157. L-proline transport via ABC system
   ATP [cytosol] + H2O [cytosol] + L-proline [extracellular space] => ADP [cytosol] + H+ [cytosol] + phosphate [cytosol] + L-proline [cytosol]
   Genes: (g.1009.peg.2294 or g.1009.peg.3514) or g.1009.peg.2724

158. L proline transport in via proton symport
   H+ [extracellular space] + L-proline [extracellular space] => H+ [cytosol] + L-proline [cytosol]
   Genes: g.1009.peg.1493 or g.1009.peg.2810 or g.1009.peg.1069

159. Na+/Proline-L Symporter
   Sodium [extracellular space] + L-proline [extracellular space] => Sodium [cytosol] + L-proline [cytosol]
   Genes: g.1009.peg.2523

160. Putrescine-ABC transport, EC 3.6.3.31
   ATP [cytosol] + H2O [cytosol] + Putrescine [extracellular space] => ADP [cytosol] + H+ [cytosol] + phosphate [cytosol] + Putrescine [cytosol]
   Genes: g.1009.peg.986 and unknown gene and g.1009.peg.836 and unknown genes and g.1009.peg.11 and unknown gene

161. putrescine transport in via proton symport
   H+ [extracellular space] + Putrescine [extracellular space] => H+ [cytosol] + Putrescine [cytosol]
   Genes: g.1009.peg.1904

162. Pyridoxamine transport via ECF transporter
   ATP [cytosol] + H2O [cytosol] + Pyridoxamine [extracellular space] => ADP [cytosol] + H+ [cytosol] + phosphate [cytosol] + Pyridoxamine [cytosol]

163. Pyridoxine transport via ECF transporter
   ATP [cytosol] + H2O [cytosol] + Pyridoxine [extracellular space] => ADP [cytosol] + H+ [cytosol] + phosphate [cytosol] + Pyridoxine [cytosol]

164. Pyridoxal transport via ECF transporter
   ATP [cytosol] + H2O [cytosol] + Pyridoxal [extracellular space] => ADP [cytosol] + H+ [cytosol] + phosphate [cytosol] + Pyridoxal [cytosol]

165. L-rhamnose transport via proton symport
   H+ [extracellular space] + L-Rhamnose [extracellular space] <=> H+ [cytosol] + L-Rhamnose [cytosol]
   Genes: g.1009.peg.1948

166. salicin transport via PEP:Pyr PTS
   Phosphoenolpyruvate [cytosol] + Salicin [extracellular space] => pyruvate [cytosol] + Salicin 6-phosphate [cytosol]
   Genes: (g.1009.peg.3832 or g.1009.peg.3998) and g.1009.peg.269 and (g.1009.peg.3832 or g.1009.peg.3998) and g.1009.peg.640 and (g.1009.peg.3998 or g.1009.peg.3832)

167. D sorbitol transport via PEPPyr PTS
   Phosphoenolpyruvate [cytosol] + D-glucitol [extracellular space] => pyruvate [cytosol] + D-Sorbitol 6-phosphate [cytosol]
   Genes: g.1009.peg.269 and g.1009.peg.131 and g.1009.peg.501 and g.1009.peg.389 and g.1009.peg.640

168. L-serine reversible transport via proton symport
   H+ [extracellular space] + L-serine [extracellular space] <=> H+ [cytosol] + L-serine [cytosol]
   Genes: g.1009.peg.2537

169. Siroheme transport via ABC system
   ATP [cytosol] + H2O [cytosol] + Siroheme [extracellular space] => ADP [cytosol] + H+ [cytosol] + phosphate [cytosol] + Siroheme [cytosol]

170. sulfite transport via permease
   Sulfite [extracellular space] <=> Sulfite [cytosol]

171. sulfate transport in via proton symport
   H+ [extracellular space] + sulfate [extracellular space] <=> H+ [cytosol] + sulfate [cytosol]
   Genes: g.1009.peg.1444 or g.1009.peg.1612

172. spermidine transport via ABC system, EC 3.6.3.31
   ATP [cytosol] + H2O [cytosol] + Spermidine [extracellular space] => ADP [cytosol] + H+ [cytosol] + phosphate [cytosol] + Spermidine [cytosol]
   Genes: g.1009.peg.986 and g.1009.peg.836 and unknown genes and g.1009.peg.11 and unknown gene

173. Dopamine transport out via proton symport
   H+ [cytosol] + serotonin(1+) [cytosol] => H+ [extracellular space] + serotonin(1+) [extracellular space]

174. sucrose transport via PEP:Pyr PTS
   Phosphoenolpyruvate [cytosol] + Sucrose [extracellular space] => pyruvate [cytosol] + Sucrose 6-phosphate [cytosol]
   Genes: g.1009.peg.2258 and g.1009.peg.2258 and g.1009.peg.269 and g.1009.peg.640

175. sulfate transport via ABC system, EC 3.6.3.25
   ATP [cytosol] + H2O [cytosol] + sulfate [extracellular space] => ADP [cytosol] + H+ [cytosol] + phosphate [cytosol] + sulfate [cytosol]
   Genes: g.1009.peg.976 or (g.1009.peg.341 and g.1009.peg.574 and g.1009.peg.881 and g.1009.peg.474)

176. taurine transport via ABC system, EC 3.6.3.36
   ATP [cytosol] + H2O [cytosol] + Taurine [extracellular space] => ADP [cytosol] + H+ [cytosol] + phosphate [cytosol] + Taurine [cytosol]
   Genes: g.1009.peg.813 or g.1009.peg.941 or g.1009.peg.658

177. thiamine transport via ABC system
   ATP [cytosol] + H2O [cytosol] + Thiamin [extracellular space] => ADP [cytosol] + H+ [cytosol] + phosphate [cytosol] + Thiamin [cytosol]
   Genes: g.1009.peg.1890 and g.1009.peg.1748 and g.1009.peg.1054

178. Thiamine Transport in via Proton Antiport
   H+ [cytosol] + Thiamin [extracellular space] <=> H+ [extracellular space] + Thiamin [cytosol]
   Genes: g.1009.peg.2735

179. L-threonine reversible transport via proton symport
   H+ [extracellular space] + L-threonine [extracellular space] <=> H+ [cytosol] + L-threonine [cytosol]

180. trehalose transport via PEP:Pyr PTS, EC 2.7.1.69
   Phosphoenolpyruvate [cytosol] + Trehalose [extracellular space] => pyruvate [cytosol] + alpha,alpha-Trehalose 6-phosphate [cytosol]
   Genes: g.1009.peg.2992 and g.1009.peg.2992 and g.1009.peg.269 and g.1009.peg.640

181. L-tryptophan reversible transport via proton symport
   H+ [extracellular space] + L-tryptophan [extracellular space] <=> H+ [cytosol] + L-tryptophan [cytosol]
   Genes: (g.1009.peg.1279 or g.1009.peg.346) or (g.1009.peg.2673 or g.1009.peg.964)

182. Tryptamine transport out via proton symport
   H+ [cytosol] + tryptaminium [cytosol] => H+ [extracellular space] + tryptaminium [extracellular space]

183. thiosulfate transport via ABC system, EC 3.6.3.25
   ATP [cytosol] + H2O [cytosol] + thiosulfate(2-) [extracellular space] => ADP [cytosol] + H+ [cytosol] + phosphate [cytosol] + thiosulfate(2-) [cytosol]
   Genes: g.1009.peg.574 or g.1009.peg.341

184. Tetradecanoate transport via proton symport
   H+ [extracellular space] + tetradecanoate (n-C14:0) [extracellular space] => H+ [cytosol] + tetradecanoate (n-C14:0) [cytosol]
   Genes: g.1009.peg.4149

185. Tyramine transport in via proton symport reversible
   H+ [extracellular space] + tyraminium [extracellular space] <=> H+ [cytosol] + tyraminium [cytosol]

186. L-tyrosine reversible transport via proton symport
   H+ [extracellular space] + L-tyrosine [extracellular space] <=> H+ [cytosol] + L-tyrosine [cytosol]
   Genes: (g.1009.peg.2673 or g.1009.peg.964) or g.1009.peg.3825

187. uracil transport in via proton symport
   H+ [extracellular space] + uracil [extracellular space] => H+ [cytosol] + uracil [cytosol]
   Genes: g.1009.peg.2735 or g.1009.peg.792

188. Urea Transport via Facilitate Diffusion
   Urea [extracellular space] <=> Urea [cytosol]
   Genes: g.1009.peg.2454

189. L-valine transport via ABC system
   ATP [cytosol] + H2O [cytosol] + L-valine [extracellular space] => ADP [cytosol] + H+ [cytosol] + phosphate [cytosol] + L-valine [cytosol]
   Genes: g.1009.peg.1504 or g.1009.peg.1175 or g.1009.peg.1188 or g.1009.peg.1000

190. L-valine reversible transport via proton symport
   H+ [extracellular space] + L-valine [extracellular space] <=> H+ [cytosol] + L-valine [cytosol]
   Genes: g.1009.peg.1807

191. xanthine transport in via proton symport
   H+ [extracellular space] + Xanthine [extracellular space] => H+ [cytosol] + Xanthine [cytosol]
   Genes: g.1009.peg.3076

192. Xanthosine transport via proton symport (periplasm)
   H+ [extracellular space] + xanthosine [extracellular space] <=> H+ [cytosol] + xanthosine [cytosol]
   Genes: g.1009.peg.3566

193. D-xylose transport via ABC system
   ATP [cytosol] + H2O [cytosol] + aldehydo-D-xylose [extracellular space] => ADP [cytosol] + H+ [cytosol] + phosphate [cytosol] + aldehydo-D-xylose [cytosol]
   Genes: g.1009.peg.1828 and g.1009.peg.1087 and g.1009.peg.1206

194. D-Xylose Reversible Transport
   aldehydo-D-xylose [extracellular space] <=> aldehydo-D-xylose [cytosol]
   Genes: g.1009.peg.98 or g.1009.peg.972

195. Major Facilitator (Mfs) Tcdb:2.A.18.6.3
   L-glutamate(1-) [extracellular space] + Sodium [extracellular space] => L-glutamate(1-) [cytosol] + Sodium [cytosol]
   Genes: g.1009.peg.3975

196. Major Facilitator(MFS) TCDB:2.A.1.14.6
   Chloride [extracellular space] <=> Chloride [cytosol]
   Genes: unknown gene

197. cobalt transport in/out via permease (no H+)
   Co2+ [cytosol] <=> Co2+ [extracellular space]
   Genes: g.1009.peg.1838 or g.1009.peg.4191

198. Cobalt transport via ABC system
   ATP [cytosol] + Co2+ [extracellular space] + H2O [cytosol] => ADP [cytosol] + Co2+ [cytosol] + H+ [cytosol] + phosphate [cytosol]

199. Copper transport via ABC system, EC 3.6.3.4
   ATP [cytosol] + Cu2+ [extracellular space] + H2O [cytosol] => ADP [cytosol] + Cu2+ [cytosol] + H+ [cytosol] + phosphate [cytosol]
   Genes: g.1009.peg.537 or g.1009.peg.1070

200. Copper export via ATPase, EC 3.6.3, 3.6.3.4
   ATP [cytosol] + Cu2+ [cytosol] + H2O [cytosol] => ADP [cytosol] + Cu2+ [extracellular space] + H+ [cytosol] + phosphate [cytosol]
   Genes: g.1009.peg.1070 or g.1009.peg.537

201. L-lysine reversible transport via proton symport
   H+ [extracellular space] + L-lysinium(1+) [extracellular space] <=> H+ [cytosol] + L-lysinium(1+) [cytosol]
   Genes: g.1009.peg.413

202. L-lysine transport out via proton antiport (cytoplasm to extracellular)
   H+ [extracellular space] + L-lysinium(1+) [cytosol] => H+ [cytosol] + L-lysinium(1+) [extracellular space]
   Genes: g.1009.peg.166 or g.1009.peg.1638

203. magnesium transport via ABC system, EC 3.6.3.2
   ATP [cytosol] + H2O [cytosol] + magnesium [extracellular space] => ADP [cytosol] + H+ [cytosol] + magnesium [cytosol] + phosphate [cytosol]
   Genes: unknown gene

204. magnesium transport in/out via permease (no H+)
   magnesium [cytosol] <=> magnesium [extracellular space]
   Genes: g.1009.peg.1838 or g.1009.peg.4191

205. nitrite transport in via proton symport, irreversible
   H+ [extracellular space] + Nitrite [extracellular space] => H+ [cytosol] + Nitrite [cytosol]
   Genes: 349966.3.peg.1133

206. nitrate transport in via nitrite antiport
   Nitrite [cytosol] + Nitrate [extracellular space] => Nitrite [extracellular space] + Nitrate [cytosol]

207. propionate transporter, irreversible
   propionate [cytosol] => propionate [extracellular space]

208. propionate transport in via proton symport irreversible
   H+ [extracellular space] + propionate [extracellular space] => H+ [cytosol] + propionate [cytosol]

209. Propionate transport via proton symport reversible
   H+ [cytosol] + propionate [cytosol] <=> H+ [extracellular space] + propionate [extracellular space]

210. D-ribose transport out via ABC system
   ATP [cytosol] + H2O [cytosol] + D-ribose [cytosol] => ADP [cytosol] + H+ [cytosol] + phosphate [cytosol] + D-ribose [extracellular space]
   Genes: (g.1009.peg.318 or g.1009.peg.3497 or g.1009.peg.3388 or g.1009.peg.1212) and g.1009.peg.1351 and (g.1009.peg.3783 or g.1009.peg.3968 or g.1009.peg.716 or g.1009.peg.1697) and (g.1009.peg.1546 or g.1009.peg.97)

211. D-ribose transport via ABC system, EC 3.6.3.17
   ATP [cytosol] + H2O [cytosol] + D-ribose [extracellular space] => ADP [cytosol] + H+ [cytosol] + phosphate [cytosol] + D-ribose [cytosol]
   Genes: (g.1009.peg.3497 or g.1009.peg.318 or g.1009.peg.3388 or g.1009.peg.1212) and g.1009.peg.1351 and (g.1009.peg.716 or g.1009.peg.3968 or g.1009.peg.3783 or g.1009.peg.1697) and (g.1009.peg.97 or g.1009.peg.1546)

Subsystem: Transport, extracellular